The Consensus Genome-Scale Metabolic Model of Yeast (hongzhonglu/digital_cell_course): Amino sugar and nucleotide sugar metabolism
Organism: Saccharomyces cerevisiae S288C
5 reactions and 7 genes.

reaction | equation | compartment | EC | gene rule | PMID
chitin synthase | UDP-N-acetyl-alpha-D-glucosamine → chitin + H+ + UDP | cytoplasm | 2.4.1.16 | CHS3 or CHS2 or CHS1 | 16408321
glucosamine-6-phosphate deaminase | alpha-D-glucosamine 6-phosphate + H2O → ammonium + D-fructose 6-phosphate | cytoplasm | - | - | 369615
N-acetylglucosamine-6-phosphate synthase | acetyl-CoA + alpha-D-glucosamine 6-phosphate → CoA + H+ + N-acetyl-D-glucosamine 6-phosphate | cytoplasm | 2.3.1.4 | GNA1 | 9867860
NADH:ferricytochrome-b5 oxidoreductase | NADH + 2 Ferricytochrome b5 ⇌ H+ + NAD + 2 Ferrocytochrome b5 | endoplasmic reticulum membrane | 1.6.2.2 | CBR1 or PGA3 | -
NADH-cytochrome b5 reductase 1 (EC 1.6.2.2) (Microsomal cytochrome b reductase) (P35) | NADH + 2 Ferricytochrome b5 ⇌ H+ + NAD + 2 Ferrocytochrome b5 | mitochondrion | 1.6.2.2 | CBR1 or MCR1 or PGA3 | -

Genes: CHS3, CHS2, CHS1, GNA1, CBR1, PGA3, MCR1